Modeling: Transport, cytosol in an organism or community that the file does not name
Subsystem of iRJ1321_auto (svooss/iSO1949_N_oceanica-GEM), a genome-scale metabolic model of an organism or community that the file does not name. It holds 3 reactions.

- 3-Sulfino-L-alanine [chloroplast] <-> 3-Sulfino-L-alanine [cytoplasm]. 3-Sulfino-L-alanine transport, cytosol, no gene assigned.
- Chorismate [chloroplast] <-> Chorismate [cytoplasm]. Chorismate transport, cytosol, no gene assigned.
- H2O [extracellular] <-> H2O [cytoplasm]. H2O transport, extracellular, no gene assigned.